One subsystem of KBase model GCF_000154785.2, a genome-scale metabolic model of Roseobacter litoralis Och 149: 21 reactions and 36 genes.
The model file names no subsystems; reactions are grouped by the subsystem or pathway that their identifiers have in BiGG, VMH, KEGG or MetaCyc, so a group may be only a fragment of its pathway.

- ATP + Oxaloacetate -> ADP + CO2 + Phosphoenolpyruvate in the cytosol. ATP:oxaloacetate carboxy-lyase (transphosphorylating;phosphoenolpyruvate-forming) (EC 4.1.1.49), encoded by RLO149_RS16570.
- ATP + Pyruvate <-> ADP + Phosphoenolpyruvate + H+ in the cytosol. ATP:pyruvate 2-O-phosphotransferase (EC 2.7.1.40), encoded by RLO149_RS01040.
- 2-Phospho-D-glycerate <-> H2O + Phosphoenolpyruvate in the cytosol. 2-phospho-D-glycerate hydro-lyase (phosphoenolpyruvate-forming) (EC 4.2.1.11), encoded by RLO149_RS11500.
- NAD + L-Lactate <-> NADH + Pyruvate + H+ in the cytosol. (S)-Lactate:NAD+ oxidoreductase (EC 1.1.1.27), encoded by RLO149_RS03105 and RLO149_RS02635 and RLO149_RS12575.
- Pyruvate + TPP + H+ -> CO2 + 2-Hydroxyethyl-ThPP in the cytosol. pyruvate:thiamin diphosphate acetaldehydetransferase (decarboxylating) (EC 1.2.4.1, 2.2.1.6, 4.1.1.1), encoded by (RLO149_RS07890 and RLO149_RS07900) or RLO149_RS15780 or (RLO149_RS06855 and RLO149_RS06860).
- Lipoamide + 2-Hydroxyethyl-ThPP <-> TPP + S-Acetyldihydrolipoamide in the cytosol. 2-(alpha-Hydroxyethyl)thiamine diphosphate:lipoamide (EC 1.2.4.1), encoded by RLO149_RS15780 or (RLO149_RS06855 and RLO149_RS06860).
- Acetyl-CoA + Dihydrolipoamide <-> CoA + S-Acetyldihydrolipoamide in the cytosol. acetyl-CoA:enzyme N6-(dihydrolipoyl)lysine S-acetyltransferase (EC 2.3.1.12), encoded by RLO149_RS06850 or RLO149_RS15880.
- ADPglucose + glycogen(n-1) <-> ADP + Glycogen in the cytosol. glycogen synthase (ADPGlc) (EC 2.4.1.21), encoded by RLO149_RS07590.
- 2-Phospho-D-glycerate <-> 3-Phosphoglycerate in the cytosol. 2-Phospho-D-glycerate 2,3-phosphomutase (EC 5.4.2.1, 5.4.2.11, 5.4.2.12), encoded by RLO149_RS20635.
- ATP + 3-Phosphoglycerate <-> ADP + 1,3-Bisphospho-D-glycerate in the cytosol. ATP:3-phospho-D-glycerate 1-phosphotransferase (EC 2.7.2.3), encoded by RLO149_RS06870.
- NAD + Phosphate + Glyceraldehyde3-phosphate <-> NADH + H+ + 1,3-Bisphospho-D-glycerate in the cytosol. D-Glyceraldehyde-3-phosphate:NAD+ oxidoreductase(phosphorylating) (EC 1.2.1.12, 1.2.1.59), encoded by RLO149_RS08190 and RLO149_RS06975 and RLO149_RS07555.
- NADPH + H+ + 1,3-Bisphospho-D-glycerate -> NADP + Phosphate + Glyceraldehyde3-phosphate in the cytosol. D-Glyceraldehyde-3-phosphate:NADP+ oxidoreductase(phosphorylating) (EC 1.2.1.13, 1.2.1.59), encoded by RLO149_RS06975 and RLO149_RS07555.
- Glyceraldehyde3-phosphate <-> Glycerone-phosphate in the cytosol. D-glyceraldehyde-3-phosphate aldose-ketose-isomerase (EC 5.3.1.1), encoded by RLO149_RS07090 and RLO149_RS04115.
- NAD + Ethanol <-> NADH + H+ + Acetaldehyde in the cytosol. Ethanol:NAD+ oxidoreductase (EC 1.1.1.1, 1.1.1.71), encoded by RLO149_RS07550 and RLO149_RS06305 and RLO149_RS02450 and RLO149_RS08420.
- H2O + NAD + Acetaldehyde -> NADH + Acetate + 2 H+ in the cytosol. Acetaldehyde:NAD+ oxidoreductase (EC 1.2.1.3, 1.2.1.5), encoded by RLO149_RS06310 and RLO149_RS07350 and RLO149_RS18815.
- ATP + CoA + Acetate <-> PPi + AMP + Acetyl-CoA + H+ in the cytosol. Acetate:CoA ligase (AMP-forming) (EC 6.2.1.1), encoded by RLO149_RS02220 and RLO149_RS10500 and RLO149_RS08800 and RLO149_RS01540.
- Glucose-1-phosphate <-> D-glucose-6-phosphate in the cytosol. alpha-D-Glucose 1-phosphate 1,6-phosphomutase (EC 5.4.2.2, 5.4.2.5), encoded by RLO149_RS07605.
- D-glucose-6-phosphate <-> beta-D-Glucose 6-phosphate in the cytosol. alpha-D-Glucose 6-phosphate ketol-isomerase (EC 5.1.3.15, 5.3.1.9), encoded by RLO149_RS08905.
- beta-D-Glucose 6-phosphate <-> D-fructose-6-phosphate in the cytosol. beta-D-Glucose 6-phosphate ketol-isomerase (EC 5.3.1.9), encoded by RLO149_RS08905.
- ATP + beta-D-Glucose <-> ADP + H+ + beta-D-Glucose 6-phosphate in the cytosol. ATP:beta-D-glucose 6-phosphotransferase (EC 2.7.1.1, 2.7.1.2), encoded by RLO149_RS03290.
- D-Glucose <-> beta-D-Glucose in the cytosol. D-glucose 1-epimerase (EC 5.1.3.3), encoded by RLO149_RS11335.

Genes: RLO149_RS16570, RLO149_RS15780, RLO149_RS06855, RLO149_RS06860, RLO149_RS01040, RLO149_RS08190, RLO149_RS06975, RLO149_RS07555, RLO149_RS06310, RLO149_RS07350, RLO149_RS18815, RLO149_RS08905, RLO149_RS03105, RLO149_RS02635, RLO149_RS12575, RLO149_RS07090, RLO149_RS04115, RLO149_RS07590, RLO149_RS06850, RLO149_RS15880, RLO149_RS03290, RLO149_RS06870, RLO149_RS20635, RLO149_RS07550, RLO149_RS06305, RLO149_RS02450, RLO149_RS08420, RLO149_RS07890, RLO149_RS07900, RLO149_RS11500, RLO149_RS02220, RLO149_RS10500, RLO149_RS08800, RLO149_RS01540, RLO149_RS07605, RLO149_RS11335

Subsystem: Glycolysis / Gluconeogenesis